1033744.3 (emmamglass/ProbioticsAndWomensHealth): Phenylalanine metabolism
Organism: Peptoniphilus senegalensis JC140
10 reactions and 16 genes.
The model file names no subsystems; reactions are grouped by the subsystem or pathway that their identifiers have in BiGG, VMH, KEGG or MetaCyc, so a group may be only a fragment of its pathway.
Gene identifiers with a prefix, such as phar:NCTC13077_00461, appear to be sequence matches in KEGG and can belong to other species.

- Phenylpyruvate + L-Glutamate ⇌ L-Phenylalanine + 2-Oxoglutarate in the cytosol. Phenylalanine Transaminase (EC 2.6.1.1, 2.6.1.5, 2.6.1.57), encoded by phar:NCTC13077_00461 or pho:PH0771 or mdv:C5Q96_00430 or phar:NCTC13077_01602.
- Caffeoyl-CoA + S-Adenosyl-L-methionine ⇌ Feruloyl-CoA + S-Adenosyl-homocysteine + H+ in the cytosol. Caffeoyl-CoA O-methyltransferase (EC 2.1.1.104), encoded by bce:BC4378.
- 2-Phenylacetamide + H2O + H+ ⇌ NH3 + PACT in the cytosol. 2-phenylacetamide amidohydrolase (EC 3.5.1.4), encoded by lagg:B0E33_10030 or pbd:PBOR_08270 or pjd:Pjdr2_0528.
- PACT + ATP + CoA → PPi + AMP + 2 H+ + Phenylacetyl-CoA in the cytosol. Phenylacetate-Coa Ligase (EC 6.2.1.30), encoded by dalk:DSCA_28400 or dwd:DSCW_47150 or dba:Dbac_1405.
- Phenylacetyl-CoA + H2O → 2-phenylacetate + CoA + H+ in the cytosol. R09840 (EC 3.1.2.-), encoded by aarg:Aargi30884_27200.
- 2-Hydroxy-6-ketononatrienedioate + H2O → Oxopent-4-enoate + H+ + Fumarate in the cytosol. 2-hydroxy-6-ketononotrienedioate hydrolase (EC 3.7.1.-, 3.7.1.14), encoded by tah:SU86_001130 or bcef:BcrFT9_02538.
- 2-Hydroxy-6-oxonona-2,4-diene-1,9-dioate + H2O → Succinate + H+ + Oxopent-4-enoate in the cytosol. 2-Hydroxy-6-Oxonona-2,4-Diene-1,9-Dioate Succinylhydrolase (EC 3.7.1.-, 3.7.1.14), encoded by tah:SU86_001130 or bcef:BcrFT9_02538.
- Hippurate + H2O ⇌ Glycine + Benzoate in the cytosol. N-Benzoylglycine amidohydrolase (EC 3.5.1.32), encoded by avi:Avi_5199.
- (3S)-3-Hydroxyadipyl-CoA + NAD ⇌ 3-Oxoadipyl-CoA + NADH + H+ in the cytosol. 3-Hydroxyadipyl-Coa Dehydrogenase (EC 1.1.1.157, 1.1.1.35), encoded by phar:NCTC13077_00447.
- Acetyl-CoA + Succinyl-CoA ⇌ 3-Oxoadipyl-CoA + CoA in the cytosol. Succinyl-CoA:acetyl-CoA C-acyltransferase (EC 2.3.1.-, 2.3.1.16, 2.3.1.174), no gene assigned.